One subsystem of SRR9205996.asm1 (Gibbons-Lab/2021_microbiome_course_data), a genome-scale metabolic model of an organism or community that the file does not name: 8 reactions and 1 gene.
The model file names no subsystems; reactions are grouped by the subsystem or pathway that their identifiers have in BiGG, VMH, KEGG or MetaCyc, so a group may be only a fragment of its pathway.

reaction | equation | compartment | EC | gene rule | PMID
NADH hydratase | H2O + NADH => (R)-NADHX | cytosol | - | k141_17_89 (can also be spontaneous) | -
NADHX epimerase | Adenosine 5'-(3-{5-[(2S)-5-carbamoyl-2-hydroxy-3,4-dihydropyridin-1-yl]-5-deoxy-?-D-ribofuranosyl} dihydrogen diphosphate) <=> (R)-NADHX | cytosol | - | - | -
NADH hydratase | H2O + NADH => Adenosine 5'-(3-{5-[(2S)-5-carbamoyl-2-hydroxy-3,4-dihydropyridin-1-yl]-5-deoxy-?-D-ribofuranosyl} dihydrogen diphosphate) | cytosol | - | k141_17_89 (can also be spontaneous) | -
NADHX dehydratase | ADP + Adenosine 5'-(3-{5-[(2S)-5-carbamoyl-2-hydroxy-3,4-dihydropyridin-1-yl]-5-deoxy-?-D-ribofuranosyl} dihydrogen diphosphate) => AMP + H+ + NADH + Phosphate | cytosol | - | - | -
NADPH hydratase | H2O + NADPH => (R)-NADPHX | cytosol | - | k141_17_89 (can also be spontaneous) | -
NADPHX epimerase | (R)-NADPHX <=> (S)-NADPHX | cytosol | - | - | -
NADPHX dehydratase | ADP + (S)-NADPHX => AMP + H+ + NADPH + Phosphate | cytosol | - | - | -
NADPH hydratase | H2O + NADPH => (S)-NADPHX | cytosol | - | k141_17_89 (can also be spontaneous) | -

Subsystem: Metabolite Repair